One subsystem of P3_F8 (Mvgnu/glyclact), a genome-scale metabolic model of an organism or community that the file does not name: 3 reactions and 7 genes.
The model file names no subsystems; reactions are grouped by the subsystem or pathway that their identifiers have in BiGG, VMH, KEGG or MetaCyc, so a group may be only a fragment of its pathway.

- D-Glyceraldehyde + H+ + NADPH <-> Glycerol + NADP+ in the cytosol. Alcohol dehydrogenase  glycerol  NADP (EC 1.1.1.2, 1.1.1.21, 1.1.1.372, 1.1.1.72), encoded by PALJNNCD_00712 or PALJNNCD_01170 or PALJNNCD_01356.
- ATP + Dihydroxyacetone -> ADP + Dihydroxyacetone phosphate + H+ in the cytosol. Dihydroxyacetone kinase (EC 2.7.1.29), encoded by PALJNNCD_01568 or PALJNNCD_04273.
- D-Glyceraldehyde + H2O + NAD+ -> (R)-Glycerate + 2 H+ + NADH in the cytosol. D-Glyceraldehyde dehydrogenase (EC 1.2.1.3), encoded by PALJNNCD_00909 or PALJNNCD_01488.

Subsystem: Glycerolipid metabolism